Nitrogen cycle - Salmonella enterica subsp. enterica serovar Typhimurium DT2
KEGG pathway senr01310
Organism: Salmonella enterica subsp. enterica serovar Typhimurium DT2 (Prokaryotes > Bacteria > Enterobacteria > Salmonella)
Derived from the reference map by orthology, which does not show that the pathway is active here.
Class: Pathway map

[Dissimilatory nitrate reduction, nitrate => ammonia (module M00530, complete in this genome)]
1. Nitrate => Nitrite. Nitrite + Acceptor + H2O <=> Nitrate + Reduced acceptor (R00798, EC 1.7.99.-). Catalysed by nitrate reductase / nitrite oxidoreductase, alpha subunit: narZ (STMDT2_15001), narG (STMDT2_16851); nitrate reductase / nitrite oxidoreductase, beta subunit: narY (STMDT2_15011), narH (STMDT2_16841); nitrate reductase gamma subunit: narV (STMDT2_15031), narI (STMDT2_16821); nitrate reductase (cytochrome): napA (STMDT2_22291); nitrate reductase (cytochrome), electron transfer subunit: napB (STMDT2_22261). Alternatively: Nitrate + Hydroquinone <=> Nitrite + Quinone + H2O (R09497, EC 1.7.5.1). Catalysed by nitrate reductase / nitrite oxidoreductase, alpha subunit: narZ, narG; nitrate reductase / nitrite oxidoreductase, beta subunit: narY, narH; nitrate reductase gamma subunit: narV, narI. Alternatively: 2 Ferrocytochrome + Nitrate <=> 2 Ferricytochrome + Nitrite + H2O (R03071, EC 1.9.6.1). Catalysed by nitrate reductase (cytochrome): napA.
2. Nitrite => Ammonia. Ammonia + 3 NAD+ + 2 H2O <=> Nitrite + 3 NADH + 3 H+ (R00787, EC 1.7.1.15). Catalysed by nitrite reductase (NADH) large subunit: nirB (STMDT2_33611); nitrite reductase (NADH) small subunit: nirD (STMDT2_33621). Alternatively: Ammonia + 2 H2O + 6 Ferricytochrome c <=> Nitrite + 6 Ferrocytochrome c + 6 H+ (R05712, EC 1.7.2.2). Catalysed by nitrite reductase (cytochrome c-552): nrfA (STMDT2_41271).

[Modules complete in this genome]
- Dissimilatory nitrate reduction, nitrate => ammonia (M00530)
